One subsystem of AGORA2 Methyloversatilis universalis Fam50001, a genome-scale metabolic model of Methyloversatilis universalis Fam50001, version 2.01: 5 reactions and 3 genes.
Reactions are grouped by the subsystem they have in other AGORA2 strains.

reaction | equation | compartment | EC | gene rule | PMID
Propanoate:CoA ligase (AMP-forming) irreversible | ATP + H+ + Propionate -> Propinol adenylate + Diphosphate | cytoplasm | - | g.216519.CDS.1739 | -
Propinol Adenylate:Coa Ligase (AMP-Forming) Ec:6.2.1.17 Ec:6.2.1.1 | Propinol adenylate + CoA <-> AMP + H+ + Propanoyl-CoA | cytoplasm | 6.2.1.17 | g.216519.CDS.1739 | -
ATP:(R)-Glycerate 3-Phosphotransferase Ec:2.7.1.31 | ATP + D-glycerate -> 3-Phospho-D-glycerate + ADP + H+ | cytoplasm | 2.7.1.31 | g.216519.CDS.2204 | -
Isocitrate:NADP+ Oxidoreductase (Decarboxylating) Ec:1.1.1.42 | Isocitrate + NADP+ <-> oxalatosuccinate(3-) + H+ + NADPH | cytoplasm | 1.1.1.42 | g.216519.CDS.800 | -
Oxalosuccinate:NADP+ Oxidoreductase (Decarboxylating) Ec:1.1.1.42 | oxalatosuccinate(3-) + H+ -> 2-Oxoglutarate + CO2 | cytoplasm | 1.1.1.42 | g.216519.CDS.800 | -

Genes: g.216519.CDS.800, g.216519.CDS.1739, g.216519.CDS.2204

Subsystem: Unassigned